iSB619-kegg (desmondlun/MOST): Citric Acid Cycle
Organism: Staphylococcus aureus subsp. aureus N315
14 reactions and 15 genes.

reaction | equation | compartment | EC | gene rule | PMID
NADTRHD: NAD transhydrogenase | NAD+ + NADPH → NADH + NADP+ | cytosol | 1.6.1.1, 1.6.1.2, 1.6.1.3 | - | -
PC: pyruvate carboxylase | ATP + Bicarbonate + Pyruvate → ADP + H+ + Oxaloacetate + Phosphate | cytosol | 6.4.1.1 | SA0963 | -
CS: citrate synthase | Acetyl-CoA + H2O + Oxaloacetate → Citrate + CoA + H+ | cytosol | 2.3.3.1, 2.3.3.16, 2.3.3.3 | SA1518 | -
ACONT: aconitase | Citrate ⇌ Isocitrate | cytosol | 4.2.1.3 | SA1184 | -
ICDHyr: isocitrate dehydrogenase (NADP) | Isocitrate + NADP+ ⇌ 2-Oxoglutarate + CO2 + NADPH | cytosol | 1.1.1.42 | SA1517 | -
AKGDa: oxoglutarate dehydrogenase (lipoamide) | 2-Oxoglutarate + H+ + Lipoamide → CO2 + S-Succinyldihydrolipoamide | cytosol | 1.2.4.2 | SA1245 | -
AKGDb: oxoglutarate dehydrogenase (dihydrolipoamide S-succinyltransferase) | CoA + S-Succinyldihydrolipoamide → Dihydrolipoamide + Succinyl-CoA | cytosol | 2.3.1.61 | SA1244 | -
SUCOAS: succinyl-CoA synthetase (ADP-forming) | ATP + CoA + Succinate ⇌ ADP + Phosphate + Succinyl-CoA | cytosol | 6.2.1.5 | SA1089 and SA1088 | -
MDH: malate dehydrogenase | L-Malate + NAD+ ⇌ H+ + NADH + Oxaloacetate | cytosol | 1.1.1.37 | - | -
PPCK: phosphoenolpyruvate carboxykinase | ATP + Oxaloacetate → ADP + CO2 + Phosphoenolpyruvate | cytosol | 4.1.1.49 | SA1609 | -
PROD2: Proline dehydrogenase | FAD + L-Proline → 1-Pyrroline-5-carboxylate + FADH2 + H+ | cytosol | 1.5.99.8 | SA1585 | -
SUCD1: succinate dehydrogenase | FAD + Succinate ⇌ FADH2 + Fumarate | cytosol | 1.3.99.1 | (SA0996) and (SA0995) and (SA0994) | -
FUM: fumarase | Fumarate + H2O ⇌ L-Malate | cytosol | 4.2.1.2 | SA1669 | -
MDH3: Malate dehydrogenase (menaquinone 8 as acceptor) | L-Malate + Menaquinone 8 → Menaquinol 8 + Oxaloacetate | cytosol | 1.1.99.16 | SA2400 | -